A KEGG organism pathway
Organism: Salmonella enterica subsp. enterica serovar Gallinarum/pullorum CDC1983-67 (Prokaryotes > Bacteria > Enterobacteria > Salmonella)
Derived from the reference map by orthology, which does not show that the pathway is active here.

[Reaction sequence 1]
1. Pyruvate => (S)-2-Acetolactate. (S)-2-Acetolactate + CO2 <=> 2 Pyruvate (R00226, EC 2.2.1.6). Catalysed by acetolactate synthase I/II/III large subunit: ilvG (SPUCDC_3509), ilvB (SPUCDC_3757); acetolactate synthase I/III small subunit: ilvN (SPUCDC_3758), ilvH (SPUCDC_0124); acetolactate synthase II small subunit: ilvM (SPUCDC_3508).
2. (S)-2-Acetolactate <=> 3-Hydroxy-3-methyl-2-oxobutanoic acid (R05071, EC 1.1.1.86). Catalysed by ketol-acid reductoisomerase: ilvC (SPUCDC_3501).
3. 3-Hydroxy-3-methyl-2-oxobutanoic acid <=> (R)-2,3-Dihydroxy-3-methylbutanoate. (R)-2,3-Dihydroxy-3-methylbutanoate + NADP+ <=> 3-Hydroxy-3-methyl-2-oxobutanoic acid + NADPH + H+ (R04440, EC 1.1.1.86). Catalysed by ketol-acid reductoisomerase: ilvC.
* Alternative to steps 2-3: (S)-2-Acetolactate => (R)-2,3-Dihydroxy-3-methylbutanoate. (R)-2,3-Dihydroxy-3-methylbutanoate + NADP+ <=> (S)-2-Acetolactate + NADPH + H+ (R04439, EC 1.1.1.86). Catalysed by ketol-acid reductoisomerase: ilvC.
4. (R)-2,3-Dihydroxy-3-methylbutanoate => 3-Methyl-2-oxobutanoic acid. (R)-2,3-Dihydroxy-3-methylbutanoate <=> 3-Methyl-2-oxobutanoic acid + H2O (R04441, EC 4.2.1.9). Catalysed by dihydroxy-acid dehydratase: SPUCDC_4035, ilvD (SPUCDC_3506).
5. 3-Methyl-2-oxobutanoic acid => L-Valine. L-Valine + 2-Oxoglutarate <=> 3-Methyl-2-oxobutanoic acid + L-Glutamate (R01214, EC 2.6.1.42). Catalysed by branched-chain amino acid aminotransferase: ilvE (SPUCDC_3507).
6. New starting compound: 2-Oxobutanoate => (S)-2-Aceto-2-hydroxybutanoate. Pyruvate + 2-Oxobutanoate <=> (S)-2-Aceto-2-hydroxybutanoate + CO2 (R08648, EC 2.2.1.6). Catalysed by acetolactate synthase I/II/III large subunit: ilvG, ilvB; acetolactate synthase I/III small subunit: ilvN, ilvH; acetolactate synthase II small subunit: ilvM.
7. (S)-2-Aceto-2-hydroxybutanoate <=> (R)-3-Hydroxy-3-methyl-2-oxopentanoate (R05069, EC 1.1.1.86). Catalysed by ketol-acid reductoisomerase: ilvC.
8. (R)-3-Hydroxy-3-methyl-2-oxopentanoate <=> (R)-2,3-Dihydroxy-3-methylpentanoate. (R)-2,3-Dihydroxy-3-methylpentanoate + NADP+ <=> (R)-3-Hydroxy-3-methyl-2-oxopentanoate + NADPH + H+ (R05068, EC 1.1.1.86). Catalysed by ketol-acid reductoisomerase: ilvC.
9. (R)-2,3-Dihydroxy-3-methylpentanoate => (S)-3-Methyl-2-oxopentanoic acid. (R)-2,3-Dihydroxy-3-methylpentanoate <=> (S)-3-Methyl-2-oxopentanoic acid + H2O (R05070, EC 4.2.1.9). Catalysed by dihydroxy-acid dehydratase: SPUCDC_4035, ilvD.
10. (S)-3-Methyl-2-oxopentanoic acid => L-Isoleucine. L-Isoleucine + 2-Oxoglutarate <=> (S)-3-Methyl-2-oxopentanoic acid + L-Glutamate (R02199, EC 2.6.1.42). Catalysed by branched-chain amino acid aminotransferase: ilvE.

[Reaction sequence 2 (genes listed for only part of it)]
1. Pyruvate => (R)-2-Methylmalate. Reaction R07399. No gene is listed for this step.
2. (R)-2-Methylmalate => 2-Methylmaleate. (R)-2-Methylmalate <=> 2-Methylmaleate + H2O (R03896, EC 4.2.1.35). Catalysed by 3-isopropylmalate/(R)-2-methylmalate dehydratase large subunit: SPUCDC_2630, leuC (SPUCDC_0119); 3-isopropylmalate/(R)-2-methylmalate dehydratase small subunit: leuD (SPUCDC_0118).
3. 2-Methylmaleate => D-erythro-3-Methylmalate. 2-Methylmaleate + H2O <=> D-erythro-3-Methylmalate (R03898, EC 4.2.1.35). Catalysed by 3-isopropylmalate/(R)-2-methylmalate dehydratase large subunit: SPUCDC_2630, leuC; 3-isopropylmalate/(R)-2-methylmalate dehydratase small subunit: leuD.
4. D-erythro-3-Methylmalate => 2-Oxobutanoate. 2-Oxobutanoate + CO2 + NADH + H+ <=> D-erythro-3-Methylmalate + NAD+ (R00994, EC 1.1.1.85). Catalysed by 3-isopropylmalate dehydrogenase: leuB (SPUCDC_0120).

[Reaction sequence 3 (genes listed for only part of it)]
1. 3-Methyl-2-oxobutanoic acid + Acetyl-CoA => alpha-Isopropylmalate. Reaction R01213. No gene is listed for this step.
2. alpha-Isopropylmalate <=> (2R,3S)-3-Isopropylmalate. alpha-Isopropylmalate <=> 2-Isopropylmaleate + H2O (R03968, EC 4.2.1.33). Catalysed by 3-isopropylmalate/(R)-2-methylmalate dehydratase large subunit: SPUCDC_2630, leuC; 3-isopropylmalate/(R)-2-methylmalate dehydratase small subunit: leuD. Then: (2R,3S)-3-Isopropylmalate <=> 2-Isopropylmaleate + H2O (R04001, EC 4.2.1.33). Catalysed by 3-isopropylmalate/(R)-2-methylmalate dehydratase large subunit: SPUCDC_2630, leuC; 3-isopropylmalate/(R)-2-methylmalate dehydratase small subunit: leuD.
3. (2R,3S)-3-Isopropylmalate => 4-Methyl-2-oxopentanoate. (2R,3S)-3-Isopropylmalate + NAD+ <=> (2S)-2-Isopropyl-3-oxosuccinate + NADH + H+ (R04426, EC 1.1.1.85). Catalysed by 3-isopropylmalate dehydrogenase: leuB. Then: 4-Methyl-2-oxopentanoate + CO2 <=> (2S)-2-Isopropyl-3-oxosuccinate (R01652). Non-enzymatic.

[Further reactions]
* L-Threonine => 2-Oxobutanoate. L-Threonine <=> 2-Oxobutanoate + Ammonia (R00996, EC 4.3.1.19). Catalysed by threonine dehydratase: ilvA (SPUCDC_3505), tdcB (SPUCDC_3243).
* 3-Methyl-2-oxobutanoic acid <=> L-Valine. L-Valine + Pyruvate <=> 3-Methyl-2-oxobutanoic acid + L-Alanine (R01215, EC 2.6.1.66). Catalysed by valine--pyruvate aminotransferase: avtA (SPUCDC_3886); alanine-synthesizing transaminase: yfbQ (SPUCDC_0557).
* L-Leucine <=> 4-Methyl-2-oxopentanoate. L-Leucine + 2-Oxoglutarate <=> 4-Methyl-2-oxopentanoate + L-Glutamate (R01090, EC 2.6.1.42). Catalysed by branched-chain amino acid aminotransferase: ilvE.

[Compounds on the reference map, across all species]
Pyruvate; Acetyl-CoA; 2-Oxobutanoate; L-Leucine; 3-Methyl-2-oxobutanoic acid; L-Valine; L-Threonine; 4-Methyl-2-oxopentanoate; L-Isoleucine; (S)-3-Methyl-2-oxopentanoic acid; 2-Methylmaleate; alpha-Isopropylmalate; (R)-2-Methylmalate; 2-Isopropylmaleate; 3-Hydroxy-3-methyl-2-oxobutanoic acid; (2S)-2-Isopropyl-3-oxosuccinate; (R)-2,3-Dihydroxy-3-methylbutanoate; (2R,3S)-3-Isopropylmalate; (S)-2-Aceto-2-hydroxybutanoate; (R)-2,3-Dihydroxy-3-methylpentanoate; (S)-2-Acetolactate; D-erythro-3-Methylmalate; (R)-3-Hydroxy-3-methyl-2-oxopentanoate

Name of this pathway: Valine, leucine and isoleucine biosynthesis - Salmonella enterica subsp. enterica serovar Gallinarum/pullorum CDC1983-67
KEGG pathway sega00290
Class: Metabolism > Amino acid metabolism

[Modules complete in this genome]
* Valine/isoleucine biosynthesis, pyruvate => valine / 2-oxobutanoate => isoleucine (M00019)
* Isoleucine biosynthesis, threonine => 2-oxobutanoate => isoleucine (M00570)

[Related pathways]
* Glycine, serine and threonine metabolism; Valine, leucine and isoleucine degradation; Pyruvate metabolism
